A KEGG organism pathway
Organism: Dickeya dianthicola (Prokaryotes > Bacteria > Enterobacteria > Dickeya)
Genes are placed on KEGG's reference pathway by orthology. The organism may not use every step.

Reaction sequence 1:
1. UMP <=> UDP. ATP + UMP <=> ADP + UDP (R00158, EC 2.7.4.22). Catalysed by uridylate kinase: DDI_0776.
2. UDP <=> UTP. ATP + UDP <=> ADP + UTP (R00156, EC 2.7.4.6). Catalysed by nucleoside-diphosphate kinase: DDI_2987.
3. UTP => CTP. ATP + UTP + Ammonia <=> ADP + Orthophosphate + CTP (R00571, EC 6.3.4.2). Catalysed by CTP synthase: DDI_3289. Alternatively: ATP + UTP + L-Glutamine + H2O <=> ADP + Orthophosphate + CTP + L-Glutamate (R00573, EC 6.3.4.2). Catalysed by CTP synthase: DDI_3289.
4. CTP <=> CDP. ATP + CDP <=> ADP + CTP (R00570, EC 2.7.4.6). Catalysed by nucleoside-diphosphate kinase: DDI_2987.

Reaction sequence 2 (genes listed for only part of it):
1. UDP <=> dUDP. Reaction R02018. No gene is listed for this step.
2. dUDP <=> dUTP. ATP + dUDP <=> ADP + dUTP (R02331, EC 2.7.4.6). Catalysed by nucleoside-diphosphate kinase: DDI_2987.
3. dUTP => dUMP. dUTP + H2O <=> dUMP + Diphosphate (R02100, EC 3.6.1.23). Catalysed by dUTP diphosphatase: DDI_4472.
4. dUMP => dTMP. dUMP + 5,10-Methylenetetrahydrofolate <=> Dihydrofolate + dTMP (R02101, EC 2.1.1.45). Catalysed by thymidylate synthase: DDI_0746.
5. dTMP => dTDP. ATP + dTMP <=> ADP + dTDP (R02094, EC 2.7.4.9). Catalysed by dTMP kinase: DDI_2496.
6. dTDP <=> dTTP. ATP + dTDP <=> ADP + dTTP (R02093, EC 2.7.4.6). Catalysed by nucleoside-diphosphate kinase: DDI_2987.

Reaction sequence 3:
1. IMP => N6-(1,2-Dicarboxyethyl)-AMP. GTP + IMP + L-Aspartate <=> GDP + Orthophosphate + N6-(1,2-Dicarboxyethyl)-AMP (R01135, EC 6.3.4.4). Catalysed by adenylosuccinate synthase: DDI_3673.
2. N6-(1,2-Dicarboxyethyl)-AMP => AMP. N6-(1,2-Dicarboxyethyl)-AMP <=> Fumarate + AMP (R01083, EC 4.3.2.2). Catalysed by adenylosuccinate lyase: DDI_2137, DDI_3989.
3. AMP <=> ADP. ATP + AMP <=> 2 ADP (R00127, EC 2.7.4.3). Catalysed by adenylate kinase: DDI_0925.
4. ADP <=> ATP. ATP + NDP <=> ADP + Nucleoside triphosphate (R00331, EC 2.7.4.6). Catalysed by nucleoside-diphosphate kinase: DDI_2987.

Reaction sequence 4 (genes listed for only part of it):
1. ADP => dADP. Reaction R02017. No gene is listed for this step.
2. dADP <=> dATP. ATP + dADP <=> ADP + dATP (R01137, EC 2.7.4.6). Catalysed by nucleoside-diphosphate kinase: DDI_2987.
3. New starting compound: GDP => dGDP. Reaction R02019. No gene is listed for this step.
4. dGDP <=> dGTP. ATP + dGDP <=> ADP + dGTP (R01857, EC 2.7.4.6). Catalysed by nucleoside-diphosphate kinase: DDI_2987.
5. New starting compound: CDP => dCDP. Reaction R02024. No gene is listed for this step.
6. dCDP <=> dCTP. ATP + dCDP <=> ADP + dCTP (R02326, EC 2.7.4.6). Catalysed by nucleoside-diphosphate kinase: DDI_2987.
7. New starting compound: UDP <=> dUDP. Reaction R02018. No gene is listed for this step.
8. dUDP <=> dUTP. Reaction R02331 (DDI_2987), as in step 2 of reaction sequence 2.

Reaction sequence 5 (genes listed for only part of it):
1. AMP => IMP. Reaction R00181. No gene is listed for this step.
2. IMP => Inosine. IMP + H2O <=> Inosine + Orthophosphate (R01126, EC 3.1.3.5, 3.1.3.-). Catalysed by 5'-nucleotidase / UDP-sugar diphosphatase: DDI_0928; GMP/IMP 5'-nucleotidase: DDI_3920.
3. From the substrate of step 1: AMP => Adenosine. AMP + H2O <=> Adenosine + Orthophosphate (R00183, EC 3.1.3.5). Catalysed by 5'-nucleotidase / UDP-sugar diphosphatase: DDI_0928.
4. Adenosine => Inosine. Adenosine + H2O <=> Inosine + Ammonia (R01560, EC 3.5.4.4). Catalysed by adenosine deaminase: DDI_1952; purine-nucleoside/S-methyl-5'-thioadenosine phosphorylase / adenosine deaminase: DDI_3123.
5. Inosine <=> Hypoxanthine. Inosine + Orthophosphate <=> Hypoxanthine + alpha-D-Ribose 1-phosphate (R01863, EC 2.4.2.1). Catalysed by purine-nucleoside phosphorylase: DDI_0470; purine-nucleoside/S-methyl-5'-thioadenosine phosphorylase / adenosine deaminase: DDI_3123; purine/pyrimidine-nucleoside phosphorylase: DDI_0842.
6. Hypoxanthine => Xanthine. Reaction R01768 or R01769. No gene is listed for this step.
7. Xanthine => Urate. Reaction R02103 or R02107. No gene is listed for this step.

Reaction sequence 6 (genes listed for only part of it):
1. IMP => Xanthosine 5'-phosphate. IMP + NAD+ + H2O <=> Xanthosine 5'-phosphate + NADH + H+ (R01130, EC 1.1.1.205). Catalysed by IMP dehydrogenase: DDI_2975.
2. Xanthosine 5'-phosphate => GMP. Reaction R01230 or R01231. No gene is listed for this step.
3. GMP <=> GDP. ATP + GMP <=> ADP + GDP (R00332, EC 2.7.4.8). Catalysed by guanylate kinase: DDI_4192.
4. GDP <=> GTP. ATP + GDP <=> ADP + GTP (R00330, EC 2.7.4.6). Catalysed by nucleoside-diphosphate kinase: DDI_2987.

Reaction sequence 7 (genes listed for only part of it):
1. GMP => Guanosine. GMP + H2O <=> Guanosine + Orthophosphate (R01227, EC 3.1.3.5, 3.1.3.-). Catalysed by 5'-nucleotidase / UDP-sugar diphosphatase: DDI_0928; GMP/IMP 5'-nucleotidase: DDI_3920.
2. Guanosine <=> Guanine. Guanosine + Orthophosphate <=> Guanine + alpha-D-Ribose 1-phosphate (R02147, EC 2.4.2.1). Catalysed by purine-nucleoside phosphorylase: DDI_0470; purine-nucleoside/S-methyl-5'-thioadenosine phosphorylase / adenosine deaminase: DDI_3123; purine/pyrimidine-nucleoside phosphorylase: DDI_0842.
3. Guanine => Xanthine. Guanine + H2O <=> Xanthine + Ammonia (R01676, EC 3.5.4.3). Catalysed by guanine deaminase: DDI_2294.
4. Xanthine => Urate. Reaction R02103 or R02107. No gene is listed for this step.

Further reactions:
AMP => Adenine. AMP + H2O <=> Adenine + D-Ribose 5-phosphate (R00182, EC 3.2.2.4). Catalysed by AMP nucleosidase: DDI_1146; pyrimidine/purine-5'-nucleotide nucleosidase: DDI_0765.
Hypoxanthine => IMP. IMP + Diphosphate <=> Hypoxanthine + 5-Phospho-alpha-D-ribose 1-diphosphate (R01132, EC 2.4.2.8). Catalysed by hypoxanthine phosphoribosyltransferase: DDI_3100.
GMP => IMP. IMP + Ammonia + NADP+ <=> GMP + NADPH + H+ (R01134, EC 1.7.1.7). Catalysed by GMP reductase: DDI_3538.
dGMP => Deoxyguanosine. dGMP + H2O <=> Deoxyguanosine + Orthophosphate (R01968, EC 3.1.3.5, 3.1.3.89). Catalysed by 5'-deoxynucleotidase: DDI_2714; 5'-nucleotidase / UDP-sugar diphosphatase: DDI_0928.
Deoxyguanosine <=> Guanine. Deoxyguanosine + Orthophosphate <=> Guanine + 2-Deoxy-D-ribose 1-phosphate (R01969, EC 2.4.2.1). Catalysed by purine-nucleoside phosphorylase: DDI_0470.
Guanine => GMP. GMP + Diphosphate <=> Guanine + 5-Phospho-alpha-D-ribose 1-diphosphate (R01229, EC 2.4.2.22, 2.4.2.8). Catalysed by hypoxanthine phosphoribosyltransferase: DDI_3100; xanthine phosphoribosyltransferase: DDI_3205.
dGMP <=> dGDP. ATP + dGMP <=> ADP + dGDP (R02090, EC 2.7.4.8). Catalysed by guanylate kinase: DDI_4192.
CMP => Cytosine. CMP + H2O <=> Cytosine + D-Ribose 5-phosphate (R00510, EC 3.2.2.10). Catalysed by pyrimidine/purine-5'-nucleotide nucleosidase: DDI_0765.
Cytosine => Uracil. Cytosine + H2O <=> Uracil + Ammonia (R00974, EC 3.5.4.1). Catalysed by cytosine/creatinine deaminase: DDI_3350.
Uracil => UMP. UMP + Diphosphate <=> Uracil + 5-Phospho-alpha-D-ribose 1-diphosphate (R00966, EC 2.4.2.9). Catalysed by uracil phosphoribosyltransferase: DDI_0975.
UMP => Uridine. UMP + H2O <=> Uridine + Orthophosphate (R00963, EC 3.1.3.5). Catalysed by 5'-nucleotidase / UDP-sugar diphosphatase: DDI_0928.
Uridine => UMP. ATP + Uridine <=> ADP + UMP (R00964, EC 2.7.1.48). Catalysed by uridine kinase: DDI_1104.
UMP => Uracil. UMP + H2O <=> Uracil + D-Ribose 5-phosphate (R12955, EC 3.2.2.10). Catalysed by pyrimidine/purine-5'-nucleotide nucleosidase: DDI_0765.
Uridine => UMP. GTP + Uridine <=> GDP + UMP (R00968, EC 2.7.1.48). Catalysed by uridine kinase: DDI_1104.
Uridine => Uracil. Uridine + H2O <=> Uracil + D-Ribose (R01080, EC 3.2.2.3, 3.2.2.8). Catalysed by non-specific riboncleoside hydrolase: DDI_3609.
Uridine <=> Uracil. Uridine + Orthophosphate <=> Uracil + alpha-D-Ribose 1-phosphate (R01876, EC 2.4.2.2, 2.4.2.3). Catalysed by uridine phosphorylase: DDI_4501; purine/pyrimidine-nucleoside phosphorylase: DDI_0842.
CMP => Cytidine. CMP + H2O <=> Cytidine + Orthophosphate (R00511, EC 3.1.3.5). Catalysed by 5'-nucleotidase / UDP-sugar diphosphatase: DDI_0928.
Cytidine => CMP. ATP + Cytidine <=> ADP + CMP (R00513, EC 2.7.1.48). Catalysed by uridine kinase: DDI_1104.
CMP <=> CDP. ATP + CMP <=> ADP + CDP (R00512, EC 2.7.4.25). Catalysed by CMP/dCMP kinase: DDI_1720.
Cytidine => CMP. GTP + Cytidine <=> GDP + CMP (R00517, EC 2.7.1.48). Catalysed by uridine kinase: DDI_1104.
Cytidine => Uridine. Cytidine + H2O <=> Uridine + Ammonia (R01878, EC 3.5.4.5). Catalysed by cytidine deaminase: DDI_1484.
Cytidine => Cytosine. Cytidine + H2O <=> Cytosine + D-Ribose (R02137, EC 3.2.2.8). Catalysed by non-specific riboncleoside hydrolase: DDI_3609.
Cytidine <=> Cytosine. Cytidine + Orthophosphate <=> Cytosine + alpha-D-Ribose 1-phosphate (R02296, EC 2.4.2.2). Catalysed by purine/pyrimidine-nucleoside phosphorylase: DDI_0842.
dUMP => dUDP. ATP + dUMP <=> ADP + dUDP (R02098, EC 2.7.4.9). Catalysed by dTMP kinase: DDI_2496.
dUMP => Deoxyuridine. dUMP + H2O <=> Deoxyuridine + Orthophosphate (R02102, EC 3.1.3.5, 3.1.3.89). Catalysed by 5'-deoxynucleotidase: DDI_2714; 5'-nucleotidase / UDP-sugar diphosphatase: DDI_0928.
Deoxyuridine => dUMP. ATP + Deoxyuridine <=> ADP + dUMP (R02099, EC 2.7.1.21). Catalysed by thymidine kinase: DDI_1888.
dCMP => Deoxycytidine. dCMP + H2O <=> Deoxycytidine + Orthophosphate (R01664, EC 3.1.3.5, 3.1.3.89). Catalysed by 5'-deoxynucleotidase: DDI_2714; 5'-nucleotidase / UDP-sugar diphosphatase: DDI_0928.
dCMP <=> dCDP. ATP + dCMP <=> ADP + dCDP (R01665, EC 2.7.4.25). Catalysed by CMP/dCMP kinase: DDI_1720.
Deoxycytidine => Deoxyuridine. Deoxycytidine + H2O <=> Deoxyuridine + Ammonia (R02485, EC 3.5.4.5). Catalysed by cytidine deaminase: DDI_1484.
dCTP => dUTP. dCTP + H2O <=> dUTP + Ammonia (R02325, EC 3.5.4.13). Catalysed by dCTP deaminase: DDI_1105.
dTMP => Thymidine. dTMP + H2O <=> Thymidine + Orthophosphate (R01569, EC 3.1.3.5, 3.1.3.89). Catalysed by 5'-deoxynucleotidase: DDI_2714; 5'-nucleotidase / UDP-sugar diphosphatase: DDI_0928.
Thymidine => dTMP. ATP + Thymidine <=> ADP + dTMP (R01567, EC 2.7.1.21). Catalysed by thymidine kinase: DDI_1888.
dTMP => Thymine. dTMP + H2O <=> Thymine + 2-Deoxy-D-ribose 1-phosphate (R12956, EC 3.2.2.10). Catalysed by pyrimidine/purine-5'-nucleotide nucleosidase: DDI_0765.
Thymidine <=> Thymine. Thymidine + Orthophosphate <=> Thymine + 2-Deoxy-D-ribose 1-phosphate (R01570, EC 2.4.2.2, 2.4.2.4). Catalysed by thymidine phosphorylase: DDI_0468; purine/pyrimidine-nucleoside phosphorylase: DDI_0842.
dTTP => dTMP. dTTP + H2O <=> dTMP + Diphosphate (R11323, EC 3.6.1.9, 3.6.1.-). Catalysed by nucleoside triphosphate diphosphatase: DDI_3290; nucleoside triphosphate pyrophosphatase: DDI_0029.
Adenosine <=> Adenine. Adenosine + Orthophosphate <=> Adenine + alpha-D-Ribose 1-phosphate (R01561, EC 2.4.2.1). Catalysed by purine-nucleoside phosphorylase: DDI_0470; purine-nucleoside/S-methyl-5'-thioadenosine phosphorylase / adenosine deaminase: DDI_3123; purine/pyrimidine-nucleoside phosphorylase: DDI_0842.
Xanthine => Xanthosine 5'-phosphate. Xanthosine 5'-phosphate + Diphosphate <=> Xanthine + 5-Phospho-alpha-D-ribose 1-diphosphate (R02142, EC 2.4.2.22, 2.4.2.8). Catalysed by hypoxanthine phosphoribosyltransferase: DDI_3100; xanthine phosphoribosyltransferase: DDI_3205.
Xanthosine 5'-phosphate => Xanthosine. Xanthosine 5'-phosphate + H2O <=> Xanthosine + Orthophosphate (R02719, EC 3.1.3.5). Catalysed by 5'-nucleotidase / UDP-sugar diphosphatase: DDI_0928.
Xanthosine <=> Xanthine. Xanthosine + Orthophosphate <=> Xanthine + alpha-D-Ribose 1-phosphate (R02297, EC 2.4.2.1). Catalysed by purine-nucleoside phosphorylase: DDI_0470; purine/pyrimidine-nucleoside phosphorylase: DDI_0842.
ATP => AMP. ATP + H2O <=> AMP + Diphosphate (R00087, EC 3.6.1.9). Catalysed by nucleoside triphosphate diphosphatase: DDI_3290.
ATP => dATP. ATP + Formate <=> dATP + CO2 + H2O (R11634, EC 1.1.98.6). Catalysed by ribonucleoside-triphosphate reductase (formate): DDI_0131.
GTP => GMP. GTP + H2O <=> GMP + Diphosphate (R00426, EC 3.6.1.9). Catalysed by nucleoside triphosphate diphosphatase: DDI_3290.
GTP => dGTP. GTP + Formate <=> dGTP + CO2 + H2O (R11633, EC 1.1.98.6). Catalysed by ribonucleoside-triphosphate reductase (formate): DDI_0131.
UTP => UMP. UTP + H2O <=> UMP + Diphosphate (R00662, EC 3.6.1.9, 3.6.1.-). Catalysed by nucleoside triphosphate diphosphatase: DDI_3290; nucleoside triphosphate pyrophosphatase: DDI_0029.
UTP => dUTP. UTP + Formate <=> dUTP + CO2 + H2O (R11635, EC 1.1.98.6). Catalysed by ribonucleoside-triphosphate reductase (formate): DDI_0131.
CTP => CMP. CTP + H2O <=> CMP + Diphosphate (R00515, EC 3.6.1.9, 3.6.1.-). Catalysed by nucleoside triphosphate diphosphatase: DDI_3290; nucleoside triphosphate pyrophosphatase: DDI_0029.
CTP => dCTP. CTP + Formate <=> dCTP + CO2 + H2O (R11636, EC 1.1.98.6). Catalysed by ribonucleoside-triphosphate reductase (formate): DDI_0131.
XTP => Xanthosine 5'-phosphate. XTP + H2O <=> Xanthosine 5'-phosphate + Diphosphate (R02720, EC 3.6.1.66). Catalysed by XTP/dITP diphosphohydrolase: DDI_3356.
dIDP <=> dITP. ATP + dIDP <=> ADP + dITP (R03530, EC 2.7.4.6). Catalysed by nucleoside-diphosphate kinase: DDI_2987.
dITP => 2'-Deoxyinosine 5'-phosphate. dITP + H2O <=> 2'-Deoxyinosine 5'-phosphate + Diphosphate (R03531, EC 3.6.1.66). Catalysed by XTP/dITP diphosphohydrolase: DDI_3356.
2'-Deoxyinosine 5'-phosphate => Deoxyinosine. 2'-Deoxyinosine 5'-phosphate + H2O <=> Deoxyinosine + Orthophosphate (R12958, EC 3.1.3.5, 3.1.3.89). Catalysed by 5'-deoxynucleotidase: DDI_2714; 5'-nucleotidase / UDP-sugar diphosphatase: DDI_0928.
Deoxyinosine <=> Hypoxanthine. Deoxyinosine + Orthophosphate <=> Hypoxanthine + 2-Deoxy-D-ribose 1-phosphate (R02748, EC 2.4.2.1). Catalysed by purine-nucleoside phosphorylase: DDI_0470.
XTP => XDP. XTP + H2O <=> XDP + Orthophosphate (R12589, EC 3.6.1.73). Catalysed by inosine/xanthosine triphosphatase: DDI_3638.
ITP => IDP. ITP + H2O <=> IDP + Orthophosphate (R00719, EC 3.6.1.73). Catalysed by inosine/xanthosine triphosphatase: DDI_3638.
IDP <=> ITP. ATP + IDP <=> ADP + ITP (R00722, EC 2.7.4.6). Catalysed by nucleoside-diphosphate kinase: DDI_2987.
dAMP <=> dADP. ATP + dAMP <=> ADP + dADP (R01547, EC 2.7.4.3). Catalysed by adenylate kinase: DDI_0925.
dAMP => Deoxyadenosine. dAMP + H2O <=> Deoxyadenosine + Orthophosphate (R02088, EC 3.1.3.5, 3.1.3.89). Catalysed by 5'-deoxynucleotidase: DDI_2714; 5'-nucleotidase / UDP-sugar diphosphatase: DDI_0928.
Deoxyadenosine => Deoxyinosine. Deoxyadenosine + H2O <=> Deoxyinosine + Ammonia (R02556, EC 3.5.4.4). Catalysed by adenosine deaminase: DDI_1952.
Deoxyadenosine <=> Adenine. Deoxyadenosine + Orthophosphate <=> Adenine + 2-Deoxy-D-ribose 1-phosphate (R02557, EC 2.4.2.1). Catalysed by purine-nucleoside phosphorylase: DDI_0470.

This pathway is Nucleotide metabolism - Dickeya dianthicola.
KEGG pathway ddq01232
Class: Pathway map

Modules complete in this genome:
Adenine ribonucleotide biosynthesis, IMP => ADP,ATP (M00049)
Pyrimidine ribonucleotide biosynthesis, UMP => UDP/UTP,CDP/CTP (M00052)
Pyrimidine deoxyribonucleotide biosynthesis, UDP => dTTP (M00938)
